Gut microbiome atlas model msp_0357: Methane metabolism
Organism: [Clostridium] sp. CAG:169 (metagenomic species pangenome msp_0357)
6 reactions.
The model file names no subsystems; reactions are grouped by the subsystem or pathway that their identifiers have in BiGG, VMH, KEGG or MetaCyc, so a group may be only a fragment of its pathway.

1. rxn03644, EC 5.-.-.-
   D-arabino-6-Phospho-hex-3-ulose <=> D-fructose-6-phosphate  (cytosol)

2. ATP:D-fructose-6-phosphate 1-phosphotransferase, EC 2.7.1.11
   ATP + D-fructose-6-phosphate => ADP + D-fructose-1,6-bisphosphate  (cytosol)

3. D-Fructose-1,6-bisphosphate 1-phosphohydrolase, EC 3.1.3.11
   H2O + D-fructose-1,6-bisphosphate => Phosphate + H+ + D-fructose-6-phosphate  (cytosol)

4. D-Fructose-1,6-bisphosphate D-glyceraldehyde-3-phosphate-lyase, EC 4.1.2.13
   D-fructose-1,6-bisphosphate <=> Glycerone-phosphate + Glyceraldehyde3-phosphate  (cytosol)

5. Hydrogen:(acceptor) oxidoreductase, EC 1.12.98.1
   Coenzyme F420 + H2 => Reduced coenzyme F420  (cytosol)

6. rxn07849, EC 1.2.99.5
   H2O + Formylmethanofuran <=> Formate + Methanofuran  (cytosol)